One subsystem of GCF_020709465.1 (pascalaldo/bigg_models_data), a genome-scale metabolic model of an organism or community that the file does not name: 3 reactions and 4 genes.
The model file names no subsystems; reactions are grouped by the subsystem or pathway that their identifiers have in BiGG, VMH, KEGG or MetaCyc, so a group may be only a fragment of its pathway.

1. Alcohol dehydrogenase  glycerol  NADP, EC 1.1.1.2, 1.1.1.21, 1.1.1.372, 1.1.1.72
   D-Glyceraldehyde + H+ + NADPH <-> Glycerol + NADP+  (cytosol)
   Genes: CLOINNGCF_020709465_12560 or CLOINNGCF_020709465_18015

2. Dihydroxyacetone kinase, EC 2.7.1.29
   ATP + Dihydroxyacetone -> ADP + Dihydroxyacetone phosphate + H+  (cytosol)
   Genes: CLOINNGCF_020709465_02685

3. D-Glyceraldehyde dehydrogenase, EC 1.2.1.3
   D-Glyceraldehyde + H2O + NAD+ -> (R)-Glycerate + 2 H+ + NADH  (cytosol)
   Genes: CLOINNGCF_020709465_20110

Genes: CLOINNGCF_020709465_12560, CLOINNGCF_020709465_18015, CLOINNGCF_020709465_02685, CLOINNGCF_020709465_20110

Subsystem: Glycerolipid metabolism